Tyrosine, Tryptophan, and Phenylalanine Metabolism in an organism or community that the file does not name
Subsystem of SRR9205826.asm1 (Gibbons-Lab/2021_microbiome_course_data), a genome-scale metabolic model of an organism or community that the file does not name. It holds 21 reactions and 28 genes.
The model file names no subsystems; reactions are grouped by the subsystem or pathway that their identifiers have in BiGG, VMH, KEGG or MetaCyc, so a group may be only a fragment of its pathway.

1. 3-deoxy-D-arabino-heptulosonate 7-phosphate synthetase, EC 2.5.1.54
   D-Erythrose 4-phosphate + H2O + Phosphoenolpyruvate -> 2-Dehydro-3-deoxy-D-arabino-heptonate 7-phosphate + Phosphate  (cytosol)
   Genes: k141_23_99

2. 3-dehydroquinate synthase, EC 4.2.3.4
   2-Dehydro-3-deoxy-D-arabino-heptonate 7-phosphate -> 3-Dehydroquinate + Phosphate  (cytosol)
   Genes: k141_23_162 or k141_57_63

3. 3-dehydroquinate dehydratase, irreversible, EC 4.2.1.10
   3-Dehydroquinate -> 3-Dehydroshikimate + H2O  (cytosol)
   Genes: k141_35_85 or k141_57_63 or k141_8_292

4. Shikimate dehydrogenase, EC 1.1.1.25, 1.1.1.282
   3-Dehydroshikimate + H+ + NADPH <-> NADP+ + Shikimate  (cytosol)
   Genes: k141_39_134 or k141_57_63

5. Shikimate kinase, EC 2.7.1.71
   ATP + Shikimate -> ADP + H+ + Shikimate 5-phosphate  (cytosol)
   Genes: k141_23_162 or k141_57_63 or k141_67_53

6. 3-phosphoshikimate 1-carboxyvinyltransferase, EC 2.5.1.19
   Phosphoenolpyruvate + Shikimate 5-phosphate <-> 5-O-(1-Carboxyvinyl)-3-phosphoshikimate + Phosphate  (cytosol)
   Genes: k141_57_63

7. Chorismate synthase, EC 4.2.3.5
   5-O-(1-Carboxyvinyl)-3-phosphoshikimate -> Chorismate + Phosphate  (cytosol)
   Genes: k141_29_26

8. Anthranilate synthase, EC 4.1.3.27
   Chorismate + L-Glutamine -> Anthranilate + L-Glutamate + H+ + Pyruvate  (cytosol)
   Genes: k141_52_86 or k141_52_87 or (k141_52_85 and k141_52_87) or (k141_52_86 and k141_52_87)

9. Anthranilate phosphoribosyltransferase, EC 2.4.2.18
   Anthranilate + 5-Phospho-alpha-D-ribose 1-diphosphate -> Diphosphate + N-(5-Phospho-D-ribosyl)anthranilate  (cytosol)
   Genes: k141_52_85 or k141_52_86 or k141_52_87

10. Phosphoribosylanthranilate isomerase (irreversible), EC 5.3.1.24
   N-(5-Phospho-D-ribosyl)anthranilate -> 1-(2-Carboxyphenylamino)-1-deoxy-D-ribulose 5-phosphate  (cytosol)
   Genes: k141_27_85 or k141_52_83 or k141_52_84

11. Indole-3-glycerol-phosphate synthase, EC 4.1.1.48
   1-(2-Carboxyphenylamino)-1-deoxy-D-ribulose 5-phosphate + H+ -> C'-(3-Indolyl)-glycerol 3-phosphate + CO2 + H2O  (cytosol)
   Genes: k141_52_83 or k141_52_84 or k141_52_86

12. Tryptophan synthase (indoleglycerol phosphate), EC 4.2.1.20
   C'-(3-Indolyl)-glycerol 3-phosphate + L-Serine -> Glyceraldehyde 3-phosphate + H2O + L-Tryptophan  (cytosol)
   Genes: k141_52_82 or k141_52_88 or (k141_35_17 and k141_52_82) or (k141_52_82 and k141_52_88) or (k141_35_17 and k141_52_82 and k141_52_88)

13. Tryptophanase (L-tryptophan), EC 4.1.99.1
   H2O + L-Tryptophan <-> Indole + Ammonium + Pyruvate  (cytosol)
   Genes: k141_87_56

14. Tryptophan synthase (indole), EC 4.2.1.122, 4.2.1.20
   Indole + L-Serine -> H2O + L-Tryptophan  (cytosol)
   Genes: k141_35_17 or k141_52_88 or (k141_52_82 and k141_52_88)

15. Tryptophan synthase (indoleglycerol phosphate), EC 4.1.2.8, 4.2.1.20
   C'-(3-Indolyl)-glycerol 3-phosphate -> Glyceraldehyde 3-phosphate + Indole  (cytosol)
   Genes: k141_52_82 or k141_52_88 or (k141_52_82 and k141_52_88)

16. Phenylalanine transaminase, EC 2.6.1.1, 2.6.1.5, 2.6.1.57, 2.6.1.9
   2-Oxoglutarate + L-Phenylalanine <-> L-Glutamate + Phenylpyruvate  (cytosol)
   Genes: k141_10_36 or k141_23_100 or k141_51_10 or k141_58_23 or k141_67_24 or k141_67_365 or k141_74_6 or (k141_52_103 and k141_67_24)

17. Tyrosine transaminase, EC 2.6.1.1, 2.6.1.5, 2.6.1.57, 2.6.1.9
   2-Oxoglutarate + L-Tyrosine <-> 3-(4-Hydroxyphenyl)pyruvate + L-Glutamate  (cytosol)
   Genes: k141_10_36 or k141_23_100 or k141_51_10 or k141_67_24 or k141_67_365 or k141_74_6 or (k141_52_103 and k141_67_24)

18. Tyrosine transaminase  irreversible, EC 2.6.1.1, 2.6.1.5, 2.6.1.57, 2.6.1.9
   3-(4-Hydroxyphenyl)pyruvate + L-Glutamate -> 2-Oxoglutarate + L-Tyrosine  (cytosol)
   Genes: k141_10_36 or k141_58_23 or k141_74_6

19. Chorismate mutase, EC 5.4.99.5
   Chorismate -> Prephenate  (cytosol)
   Genes: k141_23_101 or k141_23_98 or k141_23_99

20. Prephenate dehydrogenase, EC 1.3.1.12
   NAD+ + Prephenate -> 3-(4-Hydroxyphenyl)pyruvate + CO2 + NADH  (cytosol)
   Genes: k141_23_98

21. Prephenate dehydratase, EC 4.2.1.51, 4.2.1.91
   H+ + Prephenate -> CO2 + H2O + Phenylpyruvate  (cytosol)
   Genes: k141_23_101

Genes: k141_52_85, k141_52_86, k141_52_87, k141_23_101, k141_23_98, k141_23_99, k141_29_26, k141_23_162, k141_57_63, k141_35_85, k141_8_292, k141_52_83, k141_52_84, k141_10_36, k141_23_100, k141_51_10, k141_58_23, k141_67_24, k141_67_365, k141_74_6, k141_52_103, k141_27_85, k141_39_134, k141_67_53, k141_87_56, k141_52_82, k141_52_88, k141_35_17